Cardiolipin Biosynthesis CL(i-13:0/i-20:0/i-15:0/a-25:0)[rac] (SMP0479780)

Organism: Homo sapiens
Category: Metabolite Pathway / Metabolic

Description
Cardiolipin (CL) is an important component of the inner mitochondrial membrane where it constitutes about 20% of the total lipid composition. It is essential for the optimal function of numerous enzymes that are involved in mitochondrial energy metabolism (Wikipedia). Cardiolipin biosynthesis occurs mainly in the mitochondria, but there also exists an alternative synthesis route for CDP-diacylglycerol that takes place in the endoplasmic reticulum. This second route may supplement this pathway. All membrane-localized enzymes are coloured dark green in the image. First, dihydroxyacetone phosphate (or glycerone phosphate) from glycolysis is used by the cytosolic enzyme glycerol-3-phosphate dehydrogenase [NAD(+)] to synthesize sn-glycerol 3-phosphate. Second, the mitochondrial outer membrane enzyme glycerol-3-phosphate acyltransferase esterifies an acyl-group to the sn-1 position of sn-glycerol 3-phosphate to form 1-acyl-sn-glycerol 3-phosphate (lysophosphatidic acid or LPA). Third, the enzyme 1-acyl-sn-glycerol-3-phosphate acyltransferase converts LPA into phosphatidic acid (PA or 1,2-diacyl-sn-glycerol 3-phosphate) by esterifying an acyl-group to the sn-2 position of the glycerol backbone. PA is then transferred to the inner mitochondrial membrane to continue cardiolipin synthesis. Fourth, magnesium-dependent phosphatidate cytidylyltransferase catalyzes the conversion of PA into CDP-diacylglycerol. Fifth, CDP-diacylglycerol--glycerol-3-phosphate 3-phosphatidyltransferase synthesizes phosphatidylglycerophosphate (PGP). Sixth, phosphatidylglycerophosphatase and protein-tyrosine phosphatase dephosphorylates PGP to form phosphatidylglycerol (PG). Last, cardiolipin synthase catalyzes the synthesis of cardiolipin by transferring a phosphatidyl group from a second CDP-diacylglycerol to PG. It requires a divalent metal cation cofactor.

Proteins
Glycerol-3-phosphate dehydrogenase [NAD(+)], cytoplasmic (GPD1, P21695); 1-Acyl-sn-glycerol-3-phosphate acyltransferase epsilon (AGPAT5, Q9NUQ2); Phosphatidate cytidylyltransferase 2 (CDS2, O95674); CDP-diacylglycerol--glycerol-3-phosphate 3-phosphatidyltransferase, mitochondrial (PGS1, Q32NB8); Phosphatidylglycerophosphatase and protein-tyrosine phosphatase 1 (PTPMT1, Q8WUK0); Cardiolipin synthase (CRLS1, Q9UJA2); Glycerol-3-phosphate acyltransferase

Genes in the diagram
GPAM

Metabolites
CDP-DG(i-13:0/i-20:0); CDP-DG(i-15:0/a-25:0); Coenzyme A; Cytidine monophosphate; Cytidine triphosphate; Dihydroxyacetone phosphate; Glycerol 3-phosphate; Hydrogen Ion; Isoeicosanoyl-CoA; Isotridecanoyl-CoA; LysoPA(i-13:0/0:0); NAD; NADH; PA(i-13:0/i-20:0); PG(16:0/16:0); PGP(i-13:0/i-20:0); Phosphate; Pyrophosphate; Water

Reactions among these elements
1. Dihydroxyacetone phosphate + NADH => Glycerol 3-phosphate + NAD; enzyme: Glycerol-3-phosphate dehydrogenase [NAD(+)], cytoplasmic (GPD1)
2. Isotridecanoyl-CoA + Glycerol 3-phosphate => Coenzyme A + LysoPA(i-13:0/0:0); enzyme: Glycerol-3-phosphate acyltransferase (GPAM)
3. LysoPA(i-13:0/0:0) + Isoeicosanoyl-CoA => PA(i-13:0/i-20:0) + Coenzyme A; enzyme: 1-Acyl-sn-glycerol-3-phosphate acyltransferase epsilon (AGPAT5)
4. Cytidine triphosphate + PA(i-13:0/i-20:0) => Pyrophosphate + CDP-DG(i-13:0/i-20:0); enzyme: Phosphatidate cytidylyltransferase 2 (CDS2)
5. CDP-DG(i-13:0/i-20:0) + Glycerol 3-phosphate => PGP(i-13:0/i-20:0) + Cytidine monophosphate; enzyme: CDP-diacylglycerol--glycerol-3-phosphate 3-phosphatidyltransferase, mitochondrial (PGS1)

References
PMID 16678169, PMID 21173190, PMID 22409430, PMID 16460752, PMID 24549054, PMID 7772607, PMID 14702039, PMID 17974005